One subsystem of AGORA2 Enterobacter cloacae subsp cloacae GS1, a genome-scale metabolic model of Enterobacter cloacae subsp cloacae GS1, version 2.01: 8 reactions and 7 genes.

reaction | equation | compartment | EC | gene rule | PMID
Ferrochelatase, Cytosol | Fe2+ + Protoporphyrin => 2 H+ + Protoheme | cytosol | - | PGS1_09290 | -
Heme O synthase | Farnesyl diphosphate + H2O + Protoheme => Heme O + Diphosphate | cytosol | 2.5.1.- | PGS1_09765 | -
glutamate-1-semialdehyde aminotransferase | L-Glutamate 1-semialdehyde <=> 5-Amino-4-oxopentanoate | cytosol | 5.4.3.8 | PGS1_00932 | -
Porphobilinogen Synthase | 2 5-Amino-4-oxopentanoate => 2 H2O + H+ + Porphobilinogen | cytosol | 4.2.1.24 | PGS1_10195 | -
Hydroxymethylbilane Synthase | H2O + 4 Porphobilinogen => Hydroxymethylbilane + 4 Ammonium | cytosol | 2.5.1.61, 4.3.1.8 | PGS1_15145 | -
Uroporphyrinogen-Iii Synthase | Hydroxymethylbilane => H2O + Uroporphyrinogen III | cytosol | 4.2.1.75 | PGS1_15150 | -
Uroporphyrinogen Decarboxylase (Uroporphyrinogen Iii) | 4 H+ + Uroporphyrinogen III => 4 CO2 + Coproporphyrinogen III | cytosol | 4.1.1.37 | - | -
Coproporphyrinogen Oxidase (O2 Required) | Coproporphyrinogen III + 2 H+ + O2 => 2 CO2 + 2 H2O + Protoporphyrinogen IX | cytosol | 1.3.3.3 | PGS1_16741 | -

Genes: PGS1_16741, PGS1_09290, PGS1_00932, PGS1_09765, PGS1_15145, PGS1_10195, PGS1_15150

Subsystem: Heme synthesis